Path2Models BMID000000141401: Xylene degradation
Organism: Salmonella paratyphi A (strain ATCC 9150 / SARB42)
4 reactions and 5 genes.
The model assigns no subsystems; reactions are grouped by the KEGG pathway of their KEGG reaction, so a group may be only a fragment of its pathway. Arrows are two-way because the pipeline did not curate directions.

- H(+) + NADH(2-) + acetyl-CoA(4-) ⇌ CoA + acetaldehyde + NAD(+) in the intracellular. acetaldehyde:NAD+ oxidoreductase (CoA-acetylating) (EC 1.2.1.10), encoded by SPA0405 or SPA1129 or MetaCyc_GH9O_1491_MONOMER. KEGG R00228.
- H(+) + NADH(2-) + propionyl-CoA(4-) ⇌ CoA + NAD(+) + propanal in the intracellular. propanal:NAD+ oxidoreductase (CoA-acylating) (EC 1.2.1.10, 1.2.1.27), encoded by SPA0820. KEGG R09097.
- pyruvate + propanal ⇌ 4-hydroxy-2-oxohexanoate in the intracellular. R05298 (EC 4.1.3.-, 4.1.3.39), no gene assigned. KEGG R05298.
- 2-Hydroxy-cis-hex-2,4-dienoate + H2O ⇌ 4-hydroxy-2-oxohexanoate in the intracellular. R05297 (EC 4.2.1.132, 4.2.1.80), encoded by MetaCyc_GH9O_2444_MONOMER. KEGG R05297, R05864.

Genes: SPA0405, SPA1129, MetaCyc_GH9O_1491_MONOMER, SPA0820, MetaCyc_GH9O_2444_MONOMER